iso-bile acids biosynthesis II in Hyphomicrobium nitrativorans
Subsystem of Hyphomicrobium-nitrativorans (paromita98/RECONSTRUCTION-OF-GENOME-SCALE-METABOLIC-MODEL), a genome-scale metabolic model of Hyphomicrobium nitrativorans. It holds 4 reactions.

reaction | equation | compartment | EC | gene rule | PMID
rxn23106_c0: lithocholate dehydrogenase | NADP + Lithocholate <-> H+ + NADPH + 3-Oxo-5beta-cholanate | cytosol | 1.1.1.392 | - | -
rxn42689_c0: 3beta-hydroxycholanate 3-dehydrogenase (NADP+) forming isoLCA | NADP + Isolithocholate <-> H+ + NADPH + 3-Oxo-5beta-cholanate | cytosol | 1.1.1.393 | - | -
rxn44816_c0: 3alpha-hydroxycholanate dehydrogenase (NADP+) utilizing DCA | NADP + Deoxycholate <-> H+ + NADPH + (5beta,12alpha)-12-hydroxy-3-oxocholan-24-oate | cytosol | 1.1.1.392 | - | -
rxn48035_c0: 3beta-hydroxycholanate 3-dehydrogenase (NADP+) forming isoDCA | NADP + 3beta,12alpha-dihydroxy-5beta-cholan-24-oate <-> H+ + NADPH + (5beta,12alpha)-12-hydroxy-3-oxocholan-24-oate | cytosol | 1.1.1.393 | - | -